One subsystem of Path2Models BMID000000140921, a genome-scale metabolic model of Pediococcus claussenii (strain ATCC BAA-344 / DSM 14800 / JCM 18046 / KCTC 3811 / P06): 1 reaction and 1 gene.
The model assigns no subsystems; reactions are grouped by the KEGG pathway of their KEGG reaction, so a group may be only a fragment of its pathway. Arrows are two-way because the pipeline did not curate directions.

- CoA + acetoacetyl-CoA(4-) <=> 2 acetyl-CoA(4-) in the intracellular. Acetyl-CoA:acetyl-CoA C-acetyltransferase (EC 2.3.1.16, 2.3.1.9), encoded by PECL_1606.

Subsystem: Tryptophan metabolism